One subsystem of mbry_add_c0_from_modelseed (xinlia/BuildGEM), a genome-scale metabolic model of Methylocystis bryophila: 15 reactions and 14 genes.
The model file names no subsystems; reactions are grouped by the subsystem or pathway that their identifiers have in BiGG, VMH, KEGG or MetaCyc, so a group may be only a fragment of its pathway.

1. L-aspartate:oxygen oxidoreductase, EC 1.4.3.16
   O2 + L-Aspartate -> Iminoaspartate + H2O2  (cytosol)
   Genes: B1812_18435

2. Nicotinamide amidohydrolase, EC 3.5.1.19, 3.5.1.4
   Nicotinamide + H2O -> NH3 + Niacin  (cytosol)
   Genes: B1812_05080

3. Nicotinate D-ribonucleotide:diphosphate phosphoribosyltransferase, EC 2.4.2.11
   PPi + Nicotinate ribonucleotide <-> Niacin + PRPP  (cytosol)
   Genes: B1812_05070

4. NAD+ phosphohydrolase, EC 3.6.1.22, 3.6.1.9
   H2O + NAD -> AMP + 2 H+ + Nicotinamide ribonucleotide  (cytosol)
   Genes: B1812_21070

5. Nicotinamide-D-ribonucleotide amidohydrolase, EC 3.5.1.42
   Nicotinamide ribonucleotide + H2O -> NH3 + Nicotinate ribonucleotide  (cytosol)
   Genes: B1812_19750

6. Nicotinate-nucleotide:pyrophosphate phosphoribosyltransferase (carboxylating), EC 2.4.2.19
   Nicotinate ribonucleotide + CO2 + PPi -> H+ + PRPP + Quinolinate  (cytosol)
   Genes: B1812_18430

7. glycerone phosphate:iminosuccinate alkyltransferase (cyclizing), EC 2.5.1.72
   Quinolinate + 2 H2O + Phosphate + H+ -> Glycerone-phosphate + Iminoaspartate  (cytosol)
   Genes: B1812_18445

8. ATP:nicotinamide-nucleotide adenylyltransferase, EC 2.7.7.1, 2.7.7.18
   ATP + Nicotinate ribonucleotide <-> PPi + Deamido-NAD  (cytosol)
   Genes: B1812_03450

9. Deamino-NAD+ nucleotidohydrolase, EC 3.6.1.22, 3.6.1.9
   Deamido-NAD + H2O -> AMP + 2 H+ + Nicotinate ribonucleotide  (cytosol)
   Genes: B1812_21070

10. Nicotinate D-ribonucleotide phosphohydrolase, EC 3.1.3.5
   H2O + Nicotinate ribonucleotide -> Nicotinate D-ribonucleoside + Phosphate  (cytosol)
   Genes: B1812_00085

11. Deamido-NAD+:L-glutamine amido-ligase (AMP-forming), EC 6.3.5.1
   H2O + ATP + L-Glutamine + Deamido-NAD -> NAD + PPi + AMP + L-Glutamate + 2 H+  (cytosol)
   Genes: B1812_01200

12. ATP:nicotinamide-nucleotide adenylyltransferase, EC 2.7.7.1, 2.7.7.18
   ATP + Nicotinamide ribonucleotide <-> NAD + PPi  (cytosol)
   Genes: B1812_03450

13. Nicotinamide ribonucleotide phosphohydrolase, EC 3.1.3.5
   H2O + Nicotinamide ribonucleotide -> N-Ribosylnicotinamide + Phosphate  (cytosol)
   Genes: B1812_00085

14. ATP:NAD+ 2'-phosphotransferase, EC 2.7.1.23
   ATP + NAD -> NADP + ADP + H+  (cytosol)
   Genes: B1812_02915

15. NADPH:NAD+ oxidoreductase (B-specific), EC 1.6.1.1, 1.6.1.2, 1.6.1.3
   NAD + NADPH <-> NADH + NADP  (cytosol)
   Genes: B1812_17400 or B1812_17405 or B1812_17410

Genes: B1812_18435, B1812_18445, B1812_18430, B1812_21070, B1812_03450, B1812_01200, B1812_19750, B1812_05070, B1812_05080, B1812_02915, B1812_17400, B1812_17405, B1812_17410, B1812_00085

Subsystem: Nicotinate and nicotinamide metabolism